Methylglyoxal Metabolism in an organism or community that the file does not name
Subsystem of GCF_964247825.1 (pascalaldo/bigg_models_data), a genome-scale metabolic model of an organism or community that the file does not name. It holds 3 reactions and 4 genes.
The model file names no subsystems; reactions are grouped by the subsystem or pathway that their identifiers have in BiGG, VMH, KEGG or MetaCyc, so a group may be only a fragment of its pathway.

- H2O + (R)-S-Lactoylglutathione → Reduced glutathione + H+ + D-Lactate in the cytosol. Hydroxyacylglutathione hydrolase (EC 3.1.2.6), encoded by CLOINNGCF_964247825_18510. Rhea 25245, 25246; KEGG R01736; MetaNetX MNXR100353.
- Dihydroxyacetone phosphate → Methylglyoxal + Phosphate in the cytosol. Methylglyoxal synthase (EC 4.2.3.3), spontaneous (no gene). Rhea 17937, 17938; KEGG R01016; MetaNetX MNXR101551.
- H+ + Methylglyoxal + NADPH → Acetol cytosol + NADP+ in the cytosol. Aldose reductase (methylglyoxal) (EC 1.1.1.-), encoded by CLOINNGCF_964247825_09505 or CLOINNGCF_964247825_19425 or CLOINNGCF_964247825_20080. Rhea 27986, 27987; KEGG R02528; MetaNetX MNXR95788.

Genes: CLOINNGCF_964247825_09505, CLOINNGCF_964247825_19425, CLOINNGCF_964247825_20080, CLOINNGCF_964247825_18510